# Glycerophospholipid metabolism - Acetobacter pasteurianus 386B
KEGG pathway apk00564
Organism: Acetobacter pasteurianus 386B (Prokaryotes > Bacteria > Alphaproteobacteria > Acetobacter)
Genes are placed on KEGG's reference pathway by orthology. The organism may not use every step.
Class: Metabolism > Lipid metabolism

Phosphatidylcholine (PC) biosynthesis, PE => PC (module M00091, complete in this genome):
(1) Phosphatidylethanolamine => Phosphatidyl-N-methylethanolamine. S-Adenosyl-L-methionine + Phosphatidylethanolamine <=> S-Adenosyl-L-homocysteine + Phosphatidyl-N-methylethanolamine (R02056, EC 2.1.1.17). Catalysed by phosphatidylethanolamine/phosphatidyl-N-methylethanolamine N-methyltransferase: pmtA (APA386B_612).
(2) Phosphatidyl-N-methylethanolamine => Phosphatidyl-N-dimethylethanolamine. S-Adenosyl-L-methionine + Phosphatidyl-N-methylethanolamine <=> S-Adenosyl-L-homocysteine + Phosphatidyl-N-dimethylethanolamine (R03424, EC 2.1.1.71). Catalysed by phosphatidylethanolamine/phosphatidyl-N-methylethanolamine N-methyltransferase: pmtA.
(3) Phosphatidyl-N-dimethylethanolamine => Phosphatidylcholine. S-Adenosyl-L-methionine + Phosphatidyl-N-dimethylethanolamine <=> S-Adenosyl-L-homocysteine + Phosphatidylcholine (R01320, EC 2.1.1.71). Catalysed by phosphatidylethanolamine/phosphatidyl-N-methylethanolamine N-methyltransferase: pmtA.

Phosphatidylethanolamine (PE) biosynthesis, PA => PS => PE (module M00093, complete in this genome):
(1) Phosphatidate => CDP-diacylglycerol. CTP + Phosphatidate <=> Diphosphate + CDP-diacylglycerol (R01799, EC 2.7.7.41). Catalysed by phosphatidate cytidylyltransferase: cdsA (APA386B_2154).
(2) CDP-diacylglycerol => Phosphatidylserine. CDP-diacylglycerol + L-Serine <=> CMP + Phosphatidylserine (R01800, EC 2.7.8.8). Catalysed by CDP-diacylglycerol---serine O-phosphatidyltransferase: pssA (APA386B_2288).
(3) Phosphatidylserine => Phosphatidylethanolamine. Phosphatidylserine <=> Phosphatidylethanolamine + CO2 (R02055, EC 4.1.1.65). Catalysed by phosphatidylserine decarboxylase: psd (APA386B_2289).

Further reactions:
Phosphatidylcholine => Choline phosphate + 1,2-Diacyl-sn-glycerol. Phosphatidylcholine + H2O <=> 1,2-Diacyl-sn-glycerol + Choline phosphate (R01312, EC 3.1.4.3). Catalysed by phospholipase C: plcN (APA386B_447).
sn-Glycerol 3-phosphate <=> Glycerone phosphate. sn-Glycerol 3-phosphate + NAD+ <=> Glycerone phosphate + NADH + H+ (R00842, EC 1.1.1.94). Catalysed by glycerol-3-phosphate dehydrogenase (NAD(P)+): gpsA (APA386B_1931).
1-Acyl-sn-glycerol 3-phosphate => Phosphatidate. Phosphatidate + CoA <=> 1-Acyl-sn-glycerol 3-phosphate + Acyl-CoA (R02241, EC 2.3.1.51). Catalysed by 1-acyl-sn-glycerol-3-phosphate acyltransferase: plsC (APA386B_2277).
sn-Glycerol 3-phosphate <=> Glycerone phosphate. sn-Glycerol 3-phosphate + NADP+ <=> Glycerone phosphate + NADPH + H+ (R00844, EC 1.1.1.94). Catalysed by glycerol-3-phosphate dehydrogenase (NAD(P)+): gpsA.
sn-Glycerol 3-phosphate <=> Glycerone phosphate. sn-Glycerol 3-phosphate + FAD <=> Glycerone phosphate + FADH2 (R00848, EC 1.1.5.3). Catalysed by glycerol-3-phosphate dehydrogenase: glpD (APA386B_94).
sn-Glycerol 3-phosphate => 1-Acyl-sn-glycerol 3-phosphate. Acyl phosphate + sn-Glycerol 3-phosphate <=> 1-Acyl-sn-glycerol 3-phosphate + Orthophosphate (R12241, EC 2.3.1.275). Catalysed by acyl phosphate:glycerol-3-phosphate acyltransferase: APA386B_2263.
Phosphatidylethanolamine => Ethanolamine phosphate + 1,2-Diacyl-sn-glycerol. Phosphatidylethanolamine + H2O <=> 1,2-Diacyl-sn-glycerol + Ethanolamine phosphate (R02052, EC 3.1.4.3). Catalysed by phospholipase C: plcN.
Ethanolamine <=> Acetaldehyde. Ethanolamine <=> Acetaldehyde + Ammonia (R00749, EC 4.3.1.7). Catalysed by ethanolamine ammonia-lyase large subunit: eutB (APA386B_1623); ethanolamine ammonia-lyase small subunit: eutC (APA386B_1624).
CDP-diacylglycerol => Phosphatidylglycerophosphate. CDP-diacylglycerol + sn-Glycerol 3-phosphate <=> CMP + Phosphatidylglycerophosphate (R01801, EC 2.7.8.5). Catalysed by CDP-diacylglycerol---glycerol-3-phosphate 3-phosphatidyltransferase: pgsA (APA386B_2606).
Phosphatidylglycerophosphate => Phosphatidylglycerol. Phosphatidylglycerophosphate + H2O <=> Phosphatidylglycerol + Orthophosphate (R02029, EC 3.1.3.27). Catalysed by phosphatidylglycerophosphatase A: pgpA (APA386B_2730).
Phosphatidylglycerol => 1,2-Diacyl-sn-glycerol + 1,2-Diacyl-sn-glycerol. Phosphatidylglycerol + H2O <=> 1,2-Diacyl-sn-glycerol + sn-Glycerol 3-phosphate (R02027, EC 3.1.4.3). Catalysed by phospholipase C: plcN.
CDP-diacylglycerol + Phosphatidylglycerol => Cardiolipin. Phosphatidylglycerol + CDP-diacylglycerol <=> Cardiolipin + CMP (R02030, EC 2.7.8.41). Catalysed by cardiolipin synthase (CMP-forming): pgsA.
Phosphatidylglycerol => Cardiolipin. 2 Phosphatidylglycerol <=> Cardiolipin + Glycerol (R07390, EC 2.7.8.-). Catalysed by cardiolipin synthase A/B: cls (APA386B_2718).

Modules complete in this genome:
Phosphatidylcholine (PC) biosynthesis, PE => PC (M00091)
Phosphatidylethanolamine (PE) biosynthesis, PA => PS => PE (M00093)
